One subsystem of Model Exported from COBRA Toolbox (Apolinario8/UC_projeto), a genome-scale metabolic model of an organism or community that the file does not name: 21 reactions and 16 genes.
The model file names no subsystems; reactions are grouped by the subsystem or pathway that their identifiers have in BiGG, VMH, KEGG or MetaCyc, so a group may be only a fragment of its pathway.

- 5,6-dihydrouracil + H2O <=> N-Carbamoyl-beta-alanine in the cytoplasm. dihydropyrimidinase (EC 3.5.2.2), encoded by COBRAProtein116 [maker_Scaffold_1280-augustus-gene-0.123].
- N-Carbamoyl-beta-alanine + H+ + H2O => beta-Alanine + CO2 + Ammonium in the cytoplasm. beta-ureidopropionase (EC 3.5.1.6), encoded by COBRAProtein113 [maker_Scaffold_1288-snap-gene-0.24] or COBRAProtein114 [maker_Scaffold_2694-augustus-gene-0.11].
- Cytidine + dATP => CMP + dADP + H+ in the cytoplasm. dATP:cytidine 5'-phosphotransferase (EC 2.7.1.48), encoded by COBRAProtein666 [maker_Scaffold_2053-augustus-gene-0.13].
- dATP + Uridine => dADP + H+ + UMP in the cytoplasm. dATP:uridine 5'-phosphotransferase (EC 2.7.1.48), encoded by COBRAProtein666 [maker_Scaffold_2053-augustus-gene-0.13].
- Cytidine + dCTP => CMP + dCDP + H+ in the cytoplasm. dCTP:cytidine 5'-phosphotransferase (EC 2.7.1.48), encoded by COBRAProtein666 [maker_Scaffold_2053-augustus-gene-0.13].
- dCTP + Uridine => dCDP + H+ + UMP in the cytoplasm. dCTP:uridine 5'-phosphotransferase (EC 2.7.1.48), encoded by COBRAProtein666 [maker_Scaffold_2053-augustus-gene-0.13].
- Cytidine + dGTP => CMP + dGDP + H+ in the cytoplasm. dGTP:cytidine 5'-phosphotransferase (EC 2.7.1.48), encoded by COBRAProtein666 [maker_Scaffold_2053-augustus-gene-0.13].
- dGTP + Uridine => dGDP + H+ + UMP in the cytoplasm. dGTP:uridine 5'-phosphotransferase (EC 2.7.1.48), encoded by COBRAProtein666 [maker_Scaffold_2053-augustus-gene-0.13].
- Cytidine + dTTP => CMP + dTDP + H+ in the cytoplasm. dTTP:cytidine 5'-phosphotransferase (EC 2.7.1.48), encoded by COBRAProtein666 [maker_Scaffold_2053-augustus-gene-0.13].
- dTDP + H2O => dTMP + H+ + Phosphate in the cytoplasm. dTDP phosphohydrolase (EC 3.6.1, 3.6.1.5), encoded by COBRAProtein626 [genemark_Scaffold_651-abinit-gene-0.33].
- dTTP + Uridine => dTDP + H+ + UMP in the cytoplasm. dTTP:uridine 5'-phosphotransferase (EC 2.7.1.48), encoded by COBRAProtein666 [maker_Scaffold_2053-augustus-gene-0.13].
- Cytidine + dUTP => CMP + dUDP + H+ in the cytoplasm. dUTP:cytidine 5'-phosphotransferase (EC 2.7.1.48), encoded by COBRAProtein666 [maker_Scaffold_2053-augustus-gene-0.13].
- dUTP + Uridine => dUDP + H+ + UMP in the cytoplasm. dUTP:uridine 5'-phosphotransferase (EC 2.7.1.48), encoded by COBRAProtein666 [maker_Scaffold_2053-augustus-gene-0.13].
- 2 ATP + L-Glutamine + H2O + Bicarbonate => 2 ADP + Carbamoyl phosphate + L-Glutamate + 2 H+ + Phosphate in the mitochondrion. hydrogen-carbonate:L-glutamine amido-ligase, mitochondria (EC 6.3.5.5), encoded by COBRAProtein673 [maker_Scaffold_556-augustus-gene-0.46] and COBRAProtein485 [augustus_masked_Scaffold_835-abinit-gene-0.5].
- L-Aspartate + Carbamoyl phosphate => N-Carbamoyl-L-aspartate + Phosphate in the mitochondrion. aspartate carbamoyltransferase, mitochondria (EC 2.1.3.2), encoded by COBRAProtein663 [genemark_Scaffold_2835-abinit-gene-0.1].
- N-Carbamoyl-L-aspartate <=> (S)-Dihydroorotate + H+ + H2O in the mitochondrion. dihydroorotase (EC 3.5.2.3), encoded by COBRAProtein317 [genemark_Scaffold_335-abinit-gene-0.8].
- (S)-Dihydroorotate + H+ + O2 <=> Hydrogen peroxide + Orotate in the mitochondrion. dihydroorotate oxidase, mitochondria (EC 1.3.99.11), encoded by COBRAProtein115 [maker_Scaffold_1105-augustus-gene-0.51].
- Cytidine + ITP => CMP + H+ + IDP in the cytoplasm. ITP:cytidine 5'-phosphotransferase (EC 2.7.1.48), encoded by COBRAProtein666 [maker_Scaffold_2053-augustus-gene-0.13].
- H+ + Nicotinamide adenine dinucleotide phosphate - reduced + Oxidized thioredoxin => Nicotinamide adenine dinucleotide phosphate + Reduced thioredoxin in the chloroplast. thioredoxin-disulfide reductase, chloroplast (EC 1.6.4.5, 1.8.1.9), encoded by (COBRAProtein674 [genemark_Scaffold_123-abinit-gene-0.59] and COBRAProtein218 [maker_Scaffold_324-augustus-gene-0.51]) or (COBRAProtein674 [genemark_Scaffold_123-abinit-gene-0.59] and COBRAProtein217 [maker_Scaffold_1792-snap-gene-0.41]) or (COBRAProtein674 [genemark_Scaffold_123-abinit-gene-0.59] and COBRAProtein215 [genemark_Scaffold_242-abinit-gene-0.5]) or (COBRAProtein674 [genemark_Scaffold_123-abinit-gene-0.59] and COBRAProtein214 [augustus_masked_Scaffold_797-abinit-gene-0.1]) or COBRAProtein674 [genemark_Scaffold_123-abinit-gene-0.59] or (COBRAProtein675 [maker_Scaffold_234-snap-gene-0.216] and COBRAProtein218 [maker_Scaffold_324-augustus-gene-0.51]) or COBRAProtein674 [genemark_Scaffold_123-abinit-gene-0.59] or (COBRAProtein675 [maker_Scaffold_234-snap-gene-0.216] and COBRAProtein217 [maker_Scaffold_1792-snap-gene-0.41]) or (COBRAProtein675 [maker_Scaffold_234-snap-gene-0.216] and COBRAProtein215 [genemark_Scaffold_242-abinit-gene-0.5]) or (COBRAProtein675 [maker_Scaffold_234-snap-gene-0.216] and COBRAProtein214 [augustus_masked_Scaffold_797-abinit-gene-0.1]).
- Cytidine + UTP => CMP + H+ + UDP in the cytoplasm. UTP:cytidine 5'-phosphotransferase (EC 2.7.1.48), encoded by COBRAProtein666 [maker_Scaffold_2053-augustus-gene-0.13].
- Uridine + UTP => H+ + UDP + UMP in the cytoplasm. UTP:uridine 5'-phosphotransferase (EC 2.7.1.48), encoded by COBRAProtein666 [maker_Scaffold_2053-augustus-gene-0.13].

Genes: COBRAProtein113, COBRAProtein114, COBRAProtein116, COBRAProtein663, COBRAProtein666, COBRAProtein317, COBRAProtein115, COBRAProtein626, COBRAProtein673, COBRAProtein485, COBRAProtein674, COBRAProtein218, COBRAProtein217, COBRAProtein215, COBRAProtein214, COBRAProtein675

Subsystem: Pyrimidine metabolism